BGN4_eu (carrascomj/mmodes): Glutamate metabolism
Organism: Bifidobacterium bifidum BGN4
4 reactions and 5 genes.
The model file names no subsystems; reactions are grouped by the subsystem or pathway that their identifiers have in BiGG, VMH, KEGG or MetaCyc, so a group may be only a fragment of its pathway.

- ATP + L-glutamate(1-) + Ammonium → ADP + L-glutamine + H+ + phosphate in the cytosol. glutamine synthetase (EC 6.3.1.2), encoded by 484020.6.peg.520 or 484020.6.peg.693.
- 2 L-glutamate(1-) + NADP+ ⇌ 2-Oxoglutarate + L-glutamine + H+ + NADPH in the cytosol. L-Glutamate:NADP+ oxidoreductase (transaminating) (EC 1.4.1.13), encoded by 484020.6.peg.859 and 484020.6.peg.858.
- L-glutamate(1-) + H2O + NADP+ ⇌ 2-Oxoglutarate + H+ + NADPH + Ammonium in the cytosol. glutamate dehydrogenase (NADP) (EC 1.4.1.4), encoded by 484020.6.peg.18.
- 2-Oxoglutarate + L-glutamine + H+ + NADPH → 2 L-glutamate(1-) + NADP+ in the cytosol. glutamate synthase (NADPH) (EC 1.4.1.13), encoded by 484020.6.peg.858 and 484020.6.peg.859.